Tyrosine, Tryptophan, and Phenylalanine Metabolism in Synechococcus elongatus PCC 7942 = FACHB-805
Subsystem of iMS837_modified (MSBIDynamics/SE7942_beta_hydroxyaspartate_GEM), a genome-scale metabolic model of Synechococcus elongatus PCC 7942 = FACHB-805. It holds 19 reactions and 19 genes.
The model file names no subsystems; reactions are grouped by the subsystem or pathway that their identifiers have in BiGG, VMH, KEGG or MetaCyc, so a group may be only a fragment of its pathway.

- 2-Oxoglutarate + L-Tyrosine <=> 3-(4-Hydroxyphenyl)pyruvate + L-Glutamate in the cytosol. Tyrosine transaminase (EC 2.6.1.1, 2.6.1.5, 2.6.1.57, 2.6.1.9), encoded by Synpcc7942_2545.
- 2-Oxoglutarate + L-Phenylalanine <=> L-Glutamate + Phenylpyruvate in the cytosol. Phenylalanine transaminase (EC 2.6.1.1, 2.6.1.5, 2.6.1.57, 2.6.1.9), encoded by Synpcc7942_1030.
- D-Erythrose 4-phosphate + H2O + Phosphoenolpyruvate => 2-Dehydro-3-deoxy-D-arabino-heptonate 7-phosphate + Orthophosphate in the cytosol. 3-deoxy-D-arabino-heptulosonate 7-phosphate synthetase (EC 2.5.1.54), encoded by Synpcc7942_2501.
- 2-Dehydro-3-deoxy-D-arabino-heptonate 7-phosphate => 3-Dehydroquinate + Orthophosphate in the cytosol. 3-dehydroquinate synthase (EC 4.2.3.4), encoded by Synpcc7942_0525.
- 3-Dehydroquinate <=> 3-Dehydroshikimate + H2O in the cytosol. 3-dehydroquinate dehydratase, irreversible (EC 4.2.1.10), encoded by Synpcc7942_0915.
- 3-Dehydroshikimate + H+ + NADPH <=> NADP+ + Shikimate in the cytosol. Shikimate dehydrogenase (EC 1.1.1.25, 1.1.1.282), encoded by Synpcc7942_2467.
- ATP + Shikimate => ADP + H+ + Shikimate 3-phosphate in the cytosol. Shikimate kinase (EC 2.7.1.71), encoded by Synpcc7942_0894.
- Phosphoenolpyruvate + Shikimate 3-phosphate <=> 5-O-(1-Carboxyvinyl)-3-phosphoshikimate + Orthophosphate in the cytosol. 3-phosphoshikimate 1-carboxyvinyltransferase (EC 2.5.1.19), encoded by Synpcc7942_0232.
- 5-O-(1-Carboxyvinyl)-3-phosphoshikimate => Chorismate + Orthophosphate in the cytosol. Chorismate synthase (EC 4.2.3.5), encoded by Synpcc7942_0212.
- Chorismate + L-Glutamine => Anthranilate + L-Glutamate + H+ + Pyruvate in the cytosol. Anthranilate synthase (EC 4.1.3.27), encoded by Synpcc7942_0400 and Synpcc7942_1003.
- Anthranilate + 5-Phospho-alpha-D-ribose 1-diphosphate => Diphosphate + N-(5-Phospho-D-ribosyl)anthranilate in the cytosol. Anthranilate phosphoribosyltransferase (EC 2.4.2.18), encoded by Synpcc7942_2123.
- N-(5-Phospho-D-ribosyl)anthranilate => 1-(2-Carboxyphenylamino)-1-deoxy-D-ribulose 5-phosphate in the cytosol. Phosphoribosylanthranilate isomerase (irreversible) (EC 5.3.1.24), encoded by Synpcc7942_0408.
- 1-(2-Carboxyphenylamino)-1-deoxy-D-ribulose 5-phosphate + H+ => Indoleglycerol phosphate + CO2 + H2O in the cytosol. Indole-3-glycerol-phosphate synthase (EC 4.1.1.48), encoded by Synpcc7942_1197.
- Indoleglycerol phosphate + L-Serine => D-Glyceraldehyde 3-phosphate + H2O + L-Tryptophan in the cytosol. Tryptophan synthase (indoleglycerol phosphate) (EC 4.2.1.20), encoded by Synpcc7942_0411 and Synpcc7942_2143.
- Indoleglycerol phosphate => D-Glyceraldehyde 3-phosphate + Indole in the cytosol. Tryptophan synthase (indoleglycerol phosphate) (EC 4.1.2.8, 4.2.1.20), encoded by Synpcc7942_0411 and Synpcc7942_2143.
- Indole + L-Serine => H2O + L-Tryptophan in the cytosol. Tryptophan synthase (indole) (EC 4.2.1.122, 4.2.1.20), encoded by Synpcc7942_0411 and Synpcc7942_2143.
- Chorismate <=> Prephenate in the cytosol. Chorismate mutase (EC 5.4.99.5), encoded by Synpcc7942_1915.
- NAD+ + Prephenate => 3-(4-Hydroxyphenyl)pyruvate + CO2 + NADH in the cytosol. Prephenate dehydrogenase (EC 1.3.1.12), encoded by Synpcc7942_0660.
- H+ + Prephenate => CO2 + H2O + Phenylpyruvate in the cytosol. Prephenate dehydratase (EC 4.2.1.51, 4.2.1.91), encoded by Synpcc7942_0881.